Propanoate metabolism in an organism or community that the file does not name
Subsystem of SRR9206247.asm1 (Gibbons-Lab/2021_microbiome_course_data), a genome-scale metabolic model of an organism or community that the file does not name. It holds 5 reactions and 4 genes.
The model file names no subsystems; reactions are grouped by the subsystem or pathway that their identifiers have in BiGG, VMH, KEGG or MetaCyc, so a group may be only a fragment of its pathway.

1. Acetyl-CoA synthase (propionate), EC 6.2.1.17
   ATP + CoA + Propionate (n-C3:0) -> AMP + Propanoyl-CoA + Diphosphate  (cytosol)
   Genes: k141_117_193

2. PACPT_1
   CoA + Propionyladenylate <-> AMP + Propanoyl-CoA  (cytosol)
   Genes: k141_117_193

3. Propionyl-CoA carboxylase, EC 6.4.1.3
   ATP + Bicarbonate + Propanoyl-CoA -> ADP + H+ + (S)-Methylmalonyl-CoA + Phosphate  (cytosol)
   Genes: k141_111_28 or k141_134_17 or k141_159_5

4. APAT_1
   ATP + Propionate (n-C3:0) <-> Propionyladenylate + Diphosphate  (cytosol)
   Genes: k141_117_193

5. (S)-Methylmalonate semialdehyde:NAD+ oxidoreductase (CoA-propanoylating), EC 1.2.1.27
   CoA + (S)-Methylmalonate semialdehyde + NAD+ -> CO2 + NADH + Propanoyl-CoA  (cytosol)

Genes: k141_117_193, k141_111_28, k141_134_17, k141_159_5